One carbon pool by folate in an organism or community that the file does not name
Subsystem of SRR9275534.asm1 (Gibbons-Lab/2021_microbiome_course_data), a genome-scale metabolic model of an organism or community that the file does not name. It holds 3 reactions and 4 genes.
The model file names no subsystems; reactions are grouped by the subsystem or pathway that their identifiers have in BiGG, VMH, KEGG or MetaCyc, so a group may be only a fragment of its pathway.

1. Dihydrofolate reductase (NAD+) (DHFR2i), EC 1.5.1.3
   7,8-Dihydrofolate + H+ + NADH → NAD+ + 5,6,7,8-Tetrahydrofolate  (cytosol)
   Genes: k141_190_168

2. Glycine cleavage complex (GCCb), EC 2.1.2.10
   S Aminomethyldihydrolipoylprotein CH6NS2X + 5,6,7,8-Tetrahydrofolate → Dihydrolipolprotein H2S2X + 5,10-Methylenetetrahydrofolate + Ammonium  (cytosol)
   Genes: k141_201_118 or (k141_201_118 and k141_286_20)

3. FGFT_1
   N1-(5-Phospho-D-ribosyl)glycinamide + H2O + 5,10-Methenyltetrahydrofolate → N2-Formyl-N1-(5-phospho-D-ribosyl)glycinamide + 2 H+ + 5,6,7,8-Tetrahydrofolate  (cytosol)
   Genes: k141_206_24

Genes: k141_190_168, k141_206_24, k141_201_118, k141_286_20